# Flagellar assembly - Agrobacterium tumefaciens S33
KEGG pathway ata02040
Organism: Agrobacterium tumefaciens S33 (Prokaryotes > Bacteria > Alphaproteobacteria > Agrobacterium)
The steps and any description are KEGG's general ones. This genome's genes are matched to them by orthology.
Class: Cellular Processes > Cell motility

[Genes]
  AWN88_22125: flagellar hook-basal body protein FliE [K02408]
  AWN88_21980: flagellar M-ring protein FliF [K02409]
  AWN88_22175: flagellar motor switch protein FliG [K02410]
  fliI (AWN88_22145): flagellar protein export ATPase FliI [K02412; EC 7.4.2.8]
  AWN88_22095: flagellar basal body protein FliL [K02415]
  AWN88_22165: flagellar motor switch protein FliM [K02416]
  AWN88_22170: flagellar motor switch protein FliN [K02417]
  AWN88_22090: flagellar biosynthetic protein flip [K02419]
  fliQ (AWN88_22255): flagellar biosynthetic protein FliQ [K02420]
  AWN88_22265: flagellar biosynthetic protein FliR [K02421]
  flhA (AWN88_22260): flagellar biosynthesis protein FlhA [K02400]
  flhB (AWN88_22180): flagellar biosynthetic protein FlhB [K02401]
  AWN88_22115: flagellar biosynthesis protein FlgA [K02386]
  flgB (AWN88_22135): flagellar biosynthesis protein FlgB [K02387]
  flgC (AWN88_22130): flagellar basal-body rod protein FlgC [K02388]
  AWN88_22250: flagellar biosynthesis protein FlgD [K02389]
  AWN88_22225: flagellar biosynthesis protein FlgE [K02390]
  flgF (AWN88_22150): flagellar biosynthesis protein FlgF [K02391]
  AWN88_22120: flagellar basal-body rod protein FlgG [K02392]
  AWN88_22100: flagellar basal body L-ring protein [K02393]
  AWN88_22110: flagellar biosynthesis protein FlgI [K02394]
  AWN88_22275: rod-binding protein [K02395]
  flgK (AWN88_22230): flagellar biosynthesis protein FlgK [K02396]
  AWN88_22235: flagellar biosynthesis protein FlgL [K02397]
  AWN88_22190: flagellar protein FlaD [K02406]
  AWN88_22085: flagellin [K02406]
  AWN88_22160: flagellar motor stator protein MotA [K02556]
  motB (AWN88_22200): flagellar motor protein MotB [K02557]
  AWN88_08010: hypothetical protein [K02557]
  AWN88_22205: chemotaxis protein [K10564]
  AWN88_22210: chemotaxis protein MotD [K10565]
  AWN88_15780: RNA polymerase subunit sigma [K03086]
  AWN88_21210: RNA polymerase factor sigma-54 [K03092]
